One subsystem of EMBL GEMs Roseburia intestinalis L1 82, a genome-scale metabolic model of Roseburia intestinalis L1 82: 3 reactions and 1 gene.
The model file names no subsystems; reactions are grouped by the subsystem or pathway that their identifiers have in BiGG, VMH, KEGG or MetaCyc, so a group may be only a fragment of its pathway.

1. Fatty acid  CoA ligase  hexadecanoate, EC 6.2.1.3
   ATP + Coenzyme A + Hexadecanoate (n-C16:0) => AMP + Palmitoyl-CoA (n-C16:0CoA) + Diphosphate  (cytosol)
   Genes: WP_006859008.1

2. Fatty acid  CoA ligase  hexadecenoate
   ATP + Coenzyme A + Hexadecenoate (n-C16:1) => AMP + Hexadecenoyl-CoA (n-C16:1CoA) + Diphosphate  (cytosol)
   Genes: WP_006859008.1

3. Fatty acid  CoA ligase  octadecenoate
   ATP + Coenzyme A + Octadecenoate (n-C18:1) => AMP + Octadecenoyl-CoA (n-C18:1CoA) + Diphosphate  (cytosol)
   Genes: WP_006859008.1

Subsystem: Fatty acid activation